Propanoate metabolism - Cellulomonas sp. ATA003
KEGG pathway cela00640
Organism: Cellulomonas sp. ATA003 (Prokaryotes > Bacteria > Actinomycetota > Cellulomonas)
Projected from a reference pathway through KEGG orthologs, so not all of it need apply to this organism.
Only part of this genome's gene assignments is listed here.
Class: Metabolism > Carbohydrate metabolism

[Reactions]
  Propanoyl phosphate <=> Propanoyl-CoA. Propanoyl-CoA + Orthophosphate <=> Propanoyl phosphate + CoA (R00921, EC 2.3.1.8). Catalysed by phosphate acetyltransferase: pta (REH70_01790).
  2-Oxobutanoate <=> Propanoyl-CoA. 2-Oxobutanoate + CoA <=> Propanoyl-CoA + Formate (R06987, EC 2.3.1.54). Catalysed by formate C-acetyltransferase: pflB (REH70_08415).
  Thiamin diphosphate + 2-Oxobutanoate => 2-(alpha-Hydroxypropyl)thiamine diphosphate. 2-Oxobutanoate + Thiamin diphosphate <=> 2-(alpha-Hydroxypropyl)thiamine diphosphate + CO2 (R10996, EC 1.2.4.4). Catalysed by 2-oxoisovalerate dehydrogenase E1 component subunit alpha: pdhA (REH70_19670).
  2-(alpha-Hydroxypropyl)thiamine diphosphate + Enzyme N6-(lipoyl)lysine <=> Enzyme N6-(S-propyldihydrolipoyl)lysine + Thiamin diphosphate (R10997, EC 1.2.4.4). Catalysed by 2-oxoisovalerate dehydrogenase E1 component subunit alpha: pdhA.
  Enzyme N6-(dihydrolipoyl)lysine => Enzyme N6-(lipoyl)lysine. Enzyme N6-(dihydrolipoyl)lysine + NAD+ <=> Enzyme N6-(lipoyl)lysine + NADH + H+ (R07618, EC 1.8.1.4). Catalysed by dihydrolipoyl dehydrogenase: lpdA (REH70_11575).
  Succinate <=> Succinyl-CoA. ATP + Succinate + CoA <=> ADP + Orthophosphate + Succinyl-CoA (R00405, EC 6.2.1.5). Catalysed by succinyl-CoA synthetase alpha subunit: sucD (REH70_01975); succinyl-CoA synthetase beta subunit: sucC (REH70_01970).
